Transport Mitochondrial in an organism or community that the file does not name
Subsystem of new_model_v2 (LewisLabUCSD/celegans_reconciliation), a genome-scale metabolic model of an organism or community that the file does not name. It holds 4 reactions and 6 genes.

reaction | equation | compartment | EC | gene rule | PMID
PIt2m: phosphate transporter, mitochondrial | H+ [cytosol] + Phosphate [cytosol] <=> H+ [mitochondrion] + Phosphate [mitochondrion] | several | - | (F01G4.6) or (T05F1.8) or (C33F10.12) or (C14C10.1) or (T10F2.2) | 14598172
ORNt4m: ornithine mitochondrial transport exchange with citruline | H+ [cytosol] + Ornithine [mitochondrion] + L-citrulline [cytosol] <=> H+ [mitochondrion] + Ornithine [cytosol] + L-citrulline [mitochondrion] | several | - | T10F2.2 | -
CITRtm: citrulline mitochondrial transport via proton antiport | L-citrulline [mitochondrion] <=> L-citrulline [cytosol] | several | - | T10F2.2 | 14598172
r2408: Mitochondrial Carrier (MC) TCDB:2.A.29.19.1 | H+ [cytosol] + Ornithine [cytosol] + L-Histidine [mitochondrion] => H+ [mitochondrion] + Ornithine [mitochondrion] + L-Histidine [cytosol] | several | - | B0432.4 | 14598172

Genes: T10F2.2, F01G4.6, T05F1.8, C33F10.12, C14C10.1, B0432.4